EMBL GEMs Providencia sneebia DSM 19967: Glycolysis / Gluconeogenesis
Organism: Providencia sneebia DSM 19967
20 reactions and 28 genes.
The model file names no subsystems; reactions are grouped by the subsystem or pathway that their identifiers have in BiGG, VMH, KEGG or MetaCyc, so a group may be only a fragment of its pathway.

- Ethanol + Nicotinamide adenine dinucleotide phosphate <=> Acetaldehyde + H+ + Nicotinamide adenine dinucleotide phosphate - reduced in the cytosol. Alcohol dehydrogenase (ethanol, NADP) (EC 1.1.1.1, 1.1.1.184, 1.1.1.2), encoded by WP_008915697.1.
- D-Glycerate 2-phosphate <=> H2O + Phosphoenolpyruvate in the cytosol. Enolase (EC 4.2.1.11), encoded by WP_008916501.1.
- ADP + H+ + Phosphoenolpyruvate => ATP + Pyruvate in the cytosol. Pyruvate kinase (EC 2.7.1.40), encoded by WP_008915508.1 or WP_008915621.1 or WP_008915943.1.
- Coenzyme A + Nicotinamide adenine dinucleotide + Pyruvate => Acetyl-CoA + CO2 + Nicotinamide adenine dinucleotide - reduced in the cytosol. Pyruvate dehydrogenase (EC 2.3.1.12), encoded by WP_008916371.1 and WP_008916372.1 and WP_043892721.1.
- ATP + H2O + Pyruvate => AMP + 2 H+ + Phosphoenolpyruvate + Phosphate in the cytosol. Phosphoenolpyruvate synthase (EC 2.7.9.2), encoded by WP_008914750.1 or WP_008915490.1.
- ATP + D-Glucose => ADP + D-Glucose 6-phosphate + H+ in the cytosol. Hexokinase (D-glucose:ATP) (EC 2.7.1.2), encoded by WP_008915041.1.
- D-Glucose 6-phosphate <=> D-Fructose 6-phosphate in the cytosol. Glucose-6-phosphate isomerase (EC 5.3.1.9), encoded by WP_008916957.1.
- D-Fructose 6-phosphate <=> Dihydroxyacetone + Glyceraldehyde 3-phosphate in the cytosol. Fructose 6-phosphate aldolase (EC 4.1.2), encoded by WP_008914597.1.
- D-Fructose 1,6-bisphosphate <=> Dihydroxyacetone phosphate + Glyceraldehyde 3-phosphate in the cytosol. Fructose-bisphosphate aldolase (EC 4.1.2.13), encoded by WP_008914333.1 or WP_008915892.1 or WP_008916697.1.
- Dihydroxyacetone phosphate <=> Glyceraldehyde 3-phosphate in the cytosol. Triose-phosphate isomerase (EC 5.3.1.1), encoded by WP_008914111.1.
- Glyceraldehyde 3-phosphate + Nicotinamide adenine dinucleotide + Phosphate <=> 3-Phospho-D-glyceroyl phosphate + H+ + Nicotinamide adenine dinucleotide - reduced in the cytosol. Glyceraldehyde-3-phosphate dehydrogenase (EC 1.2.1.59), encoded by WP_008915806.1 or WP_008916534.1.
- 3-Phospho-D-glycerate + ATP <=> 3-Phospho-D-glyceroyl phosphate + ADP in the cytosol. Phosphoglycerate kinase (EC 2.7.2.3), encoded by WP_008916698.1.
- ATP + D-Fructose 6-phosphate => ADP + D-Fructose 1,6-bisphosphate + H+ in the cytosol. Phosphofructokinase (EC 2.7.1.11), encoded by WP_008914113.1.
- D-Fructose 1,6-bisphosphate + H2O => D-Fructose 6-phosphate + Phosphate in the cytosol. Fructose-bisphosphatase (EC 3.1.3.11), encoded by WP_008913991.1.
- D-Glycerate 2-phosphate <=> 3-Phospho-D-glycerate in the cytosol. Phosphoglycerate mutase (EC 5.4.2.12), encoded by WP_008915718.1 or WP_008916817.1.
- Glycogen => Branching glycogen in the cytosol. 1,4-alpha-glucan branching enzyme (glycogen -> bglycogen) (EC 2.4.1.18), encoded by WP_008914376.1.
- Branching glycogen + Phosphate => D-Glucose 1-phosphate in the cytosol. Glycogen phosphorylase (EC 2.4.1.1), encoded by WP_008916457.1.
- ATP + D-Glucose 1-phosphate + H+ => ADPglucose + Diphosphate in the cytosol. Glucose-1-phosphate adenylyltransferase (EC 2.7.7.27), encoded by WP_008916456.1.
- ADPglucose => ADP + Glycogen + H+ in the cytosol. Glycogen synthase (ADPGlc) (EC 2.4.1.21), encoded by WP_008914375.1.
- Glycogen + Phosphate => D-Glucose 1-phosphate in the cytosol. Glycogen phosphorylase, encoded by WP_008916457.1.

Genes: WP_008915697.1, WP_008916501.1, WP_008914597.1, WP_008914333.1, WP_008915892.1, WP_008916697.1, WP_008913991.1, WP_008915806.1, WP_008916534.1, WP_008914376.1, WP_008916457.1, WP_008914375.1, WP_008916456.1, WP_008915041.1, WP_008916371.1, WP_008916372.1, WP_043892721.1, WP_008914113.1, WP_008916957.1, WP_008916698.1, WP_008915718.1, WP_008916817.1, WP_008914750.1, WP_008915490.1, WP_008915508.1, WP_008915621.1, WP_008915943.1, WP_008914111.1